Cardiolipin Biosynthesis CL(14:0/16:0/18:3(6Z,9Z,12Z)/20:3(8Z,11Z,14Z)) (SMP0082867, PW083885)

Organism: Caenorhabditis elegans
Category: Metabolite Pathway / Metabolic

Steps:
1. NADH + Dihydroxyacetone phosphate + Hydrogen Ion => NAD + Glycerol 3-phosphate; catalysed by Glycerol-3-phosphate dehydrogenase [NAD(+)], cytoplasmic (gpdh-2)
2. Tetradecanoyl-CoA + Glycerol 3-phosphate => Coenzyme A + LPA(14:0/0:0); catalysed by Probable glycerol-3-phosphate acyltransferase, mitochondrial (acl-6)
3. Palmityl-CoA + LPA(14:0/0:0) => Coenzyme A + PA(14:0/16:0); catalysed by Putative 1-acyl-sn-glycerol-3-phosphate acyltransferase acl-1 (acl-1)
4. Transport: PA(14:0/16:0) [Mitochondrial Outer Membrane] => PA(14:0/16:0) [Mitochondrial Inner Membrane]
5. Cytidine triphosphate + PA(14:0/16:0) => CDP-DG(14:0/16:0) + Pyrophosphate; catalysed by Phosphatidate cytidylyltransferase (cdgs-1); EC 2.7.7.41
6. CDP-DG(14:0/16:0) + Glycerol 3-phosphate => PGP(14:0/16:0) + Cytidine monophosphate; catalysed by CDP-diacylglycerol--glycerol-3-phosphate 3-phosphatidyltransferase (pgs-1); EC 2.7.8.5
7. PGP(14:0/16:0) + Water => PG(14:0/16:0) + Phosphate; catalysed by Uncharacterized protein (F13D11.3)
8. PG(14:0/16:0) + CDP-DG(18:3(6Z,9Z,12Z)/20:3(8Z,11Z,14Z)) => Cytidine monophosphate + CL(14:0/16:0/18:3(6Z,9Z,12Z)/20:3(8Z,11Z,14Z)); catalysed by Probable cardiolipin synthase (CMP-forming) (crls-1)

Linked pathways:
Glycolysis via Dihydroxyacetone phosphate

Proteins:
Probable glycerol-3-phosphate dehydrogenase 2 (gpdh-2, P34517); Probable cardiolipin synthase (CMP-forming) (crls-1, O01916); Uncharacterized protein (F13D11.3, Q19388); CDP-diacylglycerol--glycerol-3-phosphate 3-phosphatidyltransferase (pgs-1, Q9BL79); Phosphatidate cytidylyltransferase (cdgs-1, P53439); Putative 1-acyl-sn-glycerol-3-phosphate acyltransferase acl-1 (acl-1, Q93841); Probable glycerol-3-phosphate acyltransferase, mitochondrial (acl-6, Q22949)

Metabolites:
CDP-DG(14:0/16:0); CDP-DG(18:3(6Z,9Z,12Z)/20:3(8Z,11Z,14Z)); CL(14:0/16:0/18:3(6Z,9Z,12Z)/20:3(8Z,11Z,14Z)); Coenzyme A; Cytidine monophosphate; Cytidine triphosphate; Dihydroxyacetone phosphate; Glycerol 3-phosphate; Hydrogen Ion; LPA(14:0/0:0); NAD; NADH; PA(14:0/16:0); PG(14:0/16:0); PGP(14:0/16:0); Palmityl-CoA; Phosphate; Pyrophosphate; Tetradecanoyl-CoA; Water

Description:
Cardiolipin (CL) is an important component of the inner mitochondrial membrane where it constitutes about 20% of the total lipid composition. It is essential for the optimal function of numerous enzymes that are involved in mitochondrial energy metabolism (Wikipedia). Cardiolipin biosynthesis occurs mainly in the mitochondria, but there also exists an alternative synthesis route for CDP-diacylglycerol that takes place in the endoplasmic reticulum. This second route may supplement this pathway. All membrane-localized enzymes are coloured dark green in the image. First, dihydroxyacetone phosphate (or glycerone phosphate) from glycolysis is used by the cytosolic enzyme glycerol-3-phosphate dehydrogenase [NAD(+)] to synthesize sn-glycerol 3-phosphate. Second, the mitochondrial outer membrane enzyme glycerol-3-phosphate acyltransferase esterifies an acyl-group to the sn-1 position of sn-glycerol 3-phosphate to form 1-acyl-sn-glycerol 3-phosphate (lysophosphatidic acid or LPA). Third, the enzyme 1-acyl-sn-glycerol-3-phosphate acyltransferase converts LPA into phosphatidic acid (PA or 1,2-diacyl-sn-glycerol 3-phosphate) by esterifying an acyl-group to the sn-2 position of the glycerol backbone. PA is then transferred to the inner mitochondrial membrane to continue cardiolipin synthesis. Fourth, magnesium-dependent phosphatidate cytidylyltransferase catalyzes the conversion of PA into CDP-diacylglycerol. Fifth, CDP-diacylglycerol--glycerol-3-phosphate 3-phosphatidyltransferase synthesizes phosphatidylglycerophosphate (PGP). Sixth, phosphatidylglycerophosphatase and protein-tyrosine phosphatase dephosphorylates PGP to form phosphatidylglycerol (PG). Last, cardiolipin synthase catalyzes the synthesis of cardiolipin by transferring a phosphatidyl group from a second CDP-diacylglycerol to PG.

References:
PMID 22409430, PMID 28978773, PMID 26121959, PMID 7906398, PMID 9851916, PMID 24449268